Model Exported from COBRA Toolbox (danielriosgarza/hungerGamesModel): Inositol Phosphate Metabolism
Organism: Bacteroides thetaiotaomicron VPI-5482
4 reactions and 2 genes.

1. myo-Inositol-1-phosphate synthase (MI1PS), EC 5.5.1.4
   D-Glucose 6-phosphate => 1D-myo-Inositol 1-phosphate  (cytoplasm)
   Genes: BT_1526

2. myo-inositol 1-phosphatase (MI1PP), EC 3.1.3.25
   H2O + 1D-myo-Inositol 1-phosphate => hydrogenphosphate + myo-Inositol  (cytoplasm)
   Genes: BT_2801

3. myo-inositol 3-phosphatase (MI3PP), EC 3.1.3.25
   H2O + 1D-myo-Inositol 3-phosphate => hydrogenphosphate + myo-Inositol  (cytoplasm)
   Genes: BT_2801

4. myo-inositol 4-phosphatase (MI4PP), EC 3.1.3.25
   H2O + 1D-myo-Inositol 4-phosphate => hydrogenphosphate + myo-Inositol  (cytoplasm)
   Genes: BT_2801

Genes: BT_2801, BT_1526